One subsystem of Path2Models BMID000000142815, a genome-scale metabolic model of Helicobacter pylori Rif1: 20 reactions and 17 genes.
The model assigns no subsystems; reactions are grouped by the KEGG pathway of their KEGG reaction, so a group may be only a fragment of its pathway. Arrows are two-way because the pipeline did not curate directions.

1. UDPglucose:lipopolysaccharide glucosyltransferase, EC 2.4.1.-, 2.4.1.58
   UDP + D-glucosyllipopolysaccharide <=> 1-acyl-sn-glycero-3-phosphoserine + UDP-D-glucose(2-)  (intracellular)
   Genes: C695_00795 or C695_07330
   KEGG R01994

2. D-glycero-beta-D-manno-heptose-7-phosphate aldose-ketose-isomerase, EC 5.3.1.28
   sedoheptulose 7-phosphate(2-) <=> D-glycero-beta-D-manno-heptose 7-phosphate  (intracellular)
   Genes: C695_04400
   KEGG R05645

3. ATP:D-glycero-beta-D-manno-heptose 7-phosphate 1-phosphotransferase, EC 2.7.1.167
   H(+) + D-glycero-beta-D-manno-heptose 1,7-bisphosphate + ADP <=> D-glycero-beta-D-manno-heptose 7-phosphate + ATP  (intracellular)
   Genes: C695_04405
   KEGG R05646

4. D-glycero-beta-D-manno-heptose 1,7-bisphosphate 7-phosphohydrolase, EC 3.1.3.82
   D-glycero-beta-D-manno-heptose 1,7-bisphosphate + H2O <=> D-glycero-beta-D-manno-heptose 1-phosphate + phosphate  (intracellular)
   Genes: C695_04415
   KEGG R05647

5. ATP:D-glycero-beta-D-manno-heptose 1-phosphate adenylyltransferase, EC 2.7.7.70
   H(+) + D-glycero-beta-D-manno-heptose 1-phosphate + ATP <=> diphosphate(3-) + ADP-D-glycero-D-manno-heptose(2-)  (intracellular)
   Genes: C695_04405
   KEGG R05644

6. ADP-D-glycero-D-manno-heptose 6-epimerase, EC 5.1.3.20
   ADP-D-glycero-D-manno-heptose(2-) <=> ADP-L-glycero-beta-D-manno-heptose  (intracellular)
   Genes: C695_04410
   KEGG R05176

7. CTP:3-deoxy-D-manno-octulosonate cytidylyltransferase, EC 2.7.7.38
   H(+) + diphosphate(3-) + CMP-3-deoxy-D-manno-octulosonate <=> CTP(3-) + 3-deoxy-D-manno-octulosonate  (intracellular)
   Genes: C695_01160
   KEGG R03351

8. 3-Deoxy-D-manno-octulosonate-8-phosphate 8-phosphohydrolase, EC 3.1.3.45
   phosphate + 3-deoxy-D-manno-octulosonate <=> 8-phosphonato-3-deoxy-D-manno-oct-2-ulosonate(3-) + H2O  (intracellular)
   Genes: C695_08150
   KEGG R03350

9. phosphoenolpyruvate:D-arabinose-5-phosphate C-(1-carboxyvinyl)transferase (phosphate-hydrolysing, 2-carboxy-2-oxoethyl-forming), EC 2.5.1.55, 4.1.2.16
   D-arabinose 5-phosphate + H2O + phosphoenolpyruvate <=> 8-phosphonato-3-deoxy-D-manno-oct-2-ulosonate(3-) + phosphate  (intracellular)
   Genes: C695_00015
   KEGG R03254

10. R05146, EC 2.3.1.-
   (KDO)2-(lauroyl)-lipid IVA + holo-[acyl-carrier protein] <=> a dodecanoyl-[acp] + (KDO)2-lipid IVA  (intracellular)
   Genes: C695_01410
   KEGG R05146

11. CMP-3-deoxy-D-manno-oct-2-ulosonate:(KDO)-lipid IVA 3-deoxy-D-manno-oct-2-ulosonate transferase, EC 2.4.99.13
   H(+) + CMP + (KDO)2-lipid IVA <=> (KDO)-lipid IVA + CMP-3-deoxy-D-manno-octulosonate  (intracellular)
   Genes: C695_04930
   KEGG R05074, R06285

12. CMP-3-deoxy-D-manno-oct-2-ulosonate:lipid IVA 3-deoxy-D-manno-oct-2-ulosonate transferase, EC 2.4.99.12
   H(+) + (KDO)-lipid IVA + CMP <=> lipid IVA(4-) + CMP-3-deoxy-D-manno-octulosonate  (intracellular)
   Genes: C695_04930
   KEGG R04658

13. ATP:2,3,2',3'-tetrakis(3-hydroxytetradecanoyl)-D-glucosaminyl-beta-D-1,6-glucosaminyl-alpha-phosphate 4-O'-phosphotransferase, EC 2.7.1.130
   H(+) + lipid IVA(4-) + ADP <=> lipid A disaccharide + ATP  (intracellular)
   Genes: C695_01660
   KEGG R04657

14. UDP-2,3-bis(3-hydroxytetradecanoyl)glucosamine:2,3-bis-(3-hydroxytetradecanoyl)-alpha-D-glucosaminyl-1-phosphate 2,3-bis(3-hydroxytetradecanoyl)-glucosaminyltransferase, EC 2.4.1.182
   H(+) + lipid A disaccharide + UDP <=> UDP-2,3-bis(3-hydroxytetradecanoyl)-D-glucosamine(2-) + lipid X(2-)  (intracellular)
   Genes: C695_04450
   KEGG R04606

15. UDP-2,3-bis[(3R)-3-hydroxymyristoyl]-alpha-D-glucosamine 2,3-bis[(3R)-3-hydroxymyristoyl]-beta-D-glucosaminyl 1-phosphate phosphohydrolase, EC 3.6.1.54
   2 H(+) + lipid X(2-) + UMP(2-) <=> UDP-2,3-bis(3-hydroxytetradecanoyl)-D-glucosamine(2-) + H2O  (intracellular)
   Genes: C695_02000
   KEGG R04549

16. (3R)-3-hydroxymyristoyl-[acyl-carrier protein]:UDP-3-O-[(3R)-3-hydroxymyristoyl]-alpha-D-glucosamine N-acetyltransferase, EC 2.3.1.191
   UDP-2,3-bis(3-hydroxytetradecanoyl)-D-glucosamine(2-) + holo-[acyl-carrier protein] <=> (3R)-3-Hydroxytetradecanoyl-[acyl-carrier protein] + UDP-3-O-[(3R)-3-hydroxytetradecanoyl]-D-glucosamine(1-)  (intracellular)
   Genes: C695_00975
   KEGG R04550

17. (R)-3-Hydroxytetradecanoly-[acyl-carrier-protein]:UDP-N-acetyl-glucosamine 3-O-(3-hydroxytetradecanoyl)transferase, EC 2.3.1.129
   UDP-3-O-[(3R)-3-hydroxytetradecanoyl]-N-acetyl-alpha-D-glucosamine + holo-[acyl-carrier protein] <=> (3R)-3-Hydroxytetradecanoyl-[acyl-carrier protein] + UDP-N-acetyl-alpha-D-glucosamine(2-)  (intracellular)
   Genes: C695_07105
   KEGG R04567

18. UDP-3-O-[(3R)-3-hydroxymyristoyl]-N-acetylglucosamine amidohydrolase, EC 3.5.1.108
   H2O + UDP-3-O-[(3R)-3-hydroxytetradecanoyl]-N-acetyl-alpha-D-glucosamine <=> UDP-3-O-[(3R)-3-hydroxytetradecanoyl]-D-glucosamine(1-) + acetate  (intracellular)
   Genes: C695_05445
   KEGG R04587

19. D-glycero-alpha-D-manno-heptose 1,7-bisphosphate 7-phosphohydrolase, EC 3.1.3.83
   H2O + D-glycero-alpha-D-manno-heptose 1,7-bisphosphate <=> D-glycero-alpha-D-manno-heptose 1-phosphate + phosphate  (intracellular)
   Genes: C695_04415
   KEGG R09771

20. D-glycero-alpha-D-manno-heptose 7-phosphate aldose-ketose-isomerase, EC 5.3.1.28
   sedoheptulose 7-phosphate(2-) <=> D-glycero-alpha-D-manno-heptose 7-phosphate  (intracellular)
   Genes: C695_04400
   KEGG R09769

Genes: C695_01160, C695_08150, C695_01660, C695_04450, C695_00795, C695_07330, C695_04400, C695_04415, C695_04405, C695_01410, C695_04930, C695_04410, C695_02000, C695_00015, C695_00975, C695_05445, C695_07105

Subsystem: Lipopolysaccharide biosynthesis